m_conversion-test (angyukai/c3toc4_models): Reactions with no subsystem (part 5 of 8)
Organism: an organism or community that the file does not name
2101 reactions.

reaction | equation | compartment | EC | gene rule | PMID
ANTHRANSYN_RXN_Light_p: ANTHRANSYN-RXN Light p | GLN Light p + CHORISMATE Light p -> GLT Light p + ANTHRANILATE Light p + PYRUVATE Light p | several | - | - | -
PRTRANS_RXN_Light_p: PRTRANS-RXN Light p | ANTHRANILATE Light p + PRPP Light p -> N-5-PHOSPHORIBOSYL-ANTHRANILATE Light p + PPI Light p | several | - | - | -
PRAISOM_RXN_Light_p: PRAISOM-RXN Light p | N-5-PHOSPHORIBOSYL-ANTHRANILATE Light p -> CARBOXYPHENYLAMINO-DEOXYRIBULOSE-P Light p | several | - | - | -
IGPSYN_RXN_Light_p: IGPSYN-RXN Light p | CARBOXYPHENYLAMINO-DEOXYRIBULOSE-P Light p -> INDOLE-3-GLYCEROL-P Light p + CARBON-DIOXIDE Light p | several | - | - | -
6_3_4_16_RXN_Light_p: 6.3.4.16-RXN Light p | CARBON-DIOXIDE Light p + 2 ATP Light p + AMMONIA Light p -> 2 ADP Light p + CARBAMOYL-P Light p + Pi Light p | several | - | - | -
ASPCARBTRANS_RXN_Light_p: ASPCARBTRANS-RXN Light p | L-ASPARTATE Light p + CARBAMOYL-P Light p -> CARBAMYUL-L-ASPARTATE Light p + Pi Light p | several | - | - | -
DIHYDROOROT_RXN_Light_p: DIHYDROOROT-RXN Light p | CARBAMYUL-L-ASPARTATE Light p -> DI-H-OROTATE Light p | several | - | - | -
DI_H_OROTATE_Light_pc: DI-H-OROTATE Light pc | DI-H-OROTATE Light p <-> DI-H-OROTATE Light c | several | - | - | -
DIHYDROOROTOX_RXN_Light_c: DIHYDROOROTOX-RXN Light c | OXYGEN-MOLECULE Light c + DI-H-OROTATE Light c -> OROTATE Light c + HYDROGEN-PEROXIDE Light c | several | - | - | -
NADPH_PEROXIDASE_RXN_Light_c: NADPH-PEROXIDASE-RXN Light c | HYDROGEN-PEROXIDE Light c + NADPH Light c -> NADP Light c | several | - | - | -
6PGLUCONDEHYDROG_RXN_Light_c: 6PGLUCONDEHYDROG-RXN Light c | CPD-2961 Light c + NADP Light c -> RIBULOSE-5P Light c + NADPH Light c + CARBON-DIOXIDE Light c | several | - | - | -
CO2_Light_mc | CARBON-DIOXIDE Light m <-> CARBON-DIOXIDE Light c | several | - | - | -
CO2_Light_pc | CARBON-DIOXIDE Light p <-> CARBON-DIOXIDE Light c | several | - | - | -
CO2_Light_xc | CARBON-DIOXIDE Light x <-> CARBON-DIOXIDE Light c | several | - | - | -
ISOCITDEH_RXN_Light_c: ISOCITDEH-RXN Light c | THREO-DS-ISO-CITRATE Light c + NADP Light c <-> NADPH Light c + CARBON-DIOXIDE Light c + 2-KETOGLUTARATE Light c | several | - | - | -
RXN_974_Light_c: RXN-974 Light c | SER Light c + 2-KETOGLUTARATE Light c -> GLT Light c + OH-PYR Light c | several | - | - | -
GLN_GLU_Light_pc | GLN Light p + GLT Light c <-> GLT Light p + GLN Light c | several | - | - | -
CTPSYN_RXN_Light_c: CTPSYN-RXN Light c | GLN Light c + ATP Light c + UTP Light c -> ADP Light c + CTP Light c + Pi Light c + GLT Light c | several | - | - | -
RXN_11625_Light_c: RXN-11625 Light c | CTP Light c + 2-TRANS6-TRANS-FARNESOL Light c -> CDP Light c + CPD-12587 Light c | several | - | - | -
RXN_12198_Light_c: RXN-12198 Light c | CDP Light c -> CMP Light c + Pi Light c | several | - | - | -
ATP_ADP_Pi_Light_pc | ADP Light c + Pi Light c + ATP Light p <-> ATP Light c + ADP Light p + Pi Light p | several | - | - | -
G6P_Pi_Light_pc | GLC-6-P Light p + Pi Light c <-> GLC-6-P Light c + Pi Light p | several | - | - | -
GLU6PDEHYDROG_RXN_Light_c: GLU6PDEHYDROG-RXN Light c | GLC-6-P Light c + NADP Light c -> NADPH Light c + D-6-P-GLUCONO-DELTA-LACTONE Light c | several | - | - | -
6PGLUCONOLACT_RXN_Light_c: 6PGLUCONOLACT-RXN Light c | D-6-P-GLUCONO-DELTA-LACTONE Light c -> CPD-2961 Light c | several | - | - | -
1_14_13_36_RXN_Light_c: 1.14.13.36-RXN Light c | 4-COUMAROYLQUINATE Light c + OXYGEN-MOLECULE Light c + NADPH Light c -> NADP Light c + CAFFEOYLQUINATE Light c | several | - | - | -
RXN_2622_Light_c: RXN-2622 Light c | CO-A Light c + CAFFEOYLQUINATE Light c -> QUINATE Light c + CAFFEOYL-COA Light c | several | - | - | -
CAFFEOYL_COA_O_METHYLTRANSFERASE_RXN_Light_c: CAFFEOYL-COA-O-METHYLTRANSFERASE-RXN Light c | CAFFEOYL-COA Light c + S-ADENOSYLMETHIONINE Light c -> ADENOSYL-HOMO-CYS Light c + FERULOYL-COA Light c | several | - | - | -
ADENOSYLHOMOCYSTEINASE_RXN_Light_c: ADENOSYLHOMOCYSTEINASE-RXN Light c | ADENOSYL-HOMO-CYS Light c -> ADENOSINE Light c + HOMO-CYS Light c | several | - | - | -
ADENODEAMIN_RXN_Light_c: ADENODEAMIN-RXN Light c | ADENOSINE Light c -> INOSINE Light c + AMMONIA Light c | several | - | - | -
GMP_SYN_NH3_RXN_Light_c: GMP-SYN-NH3-RXN Light c | XANTHOSINE-5-PHOSPHATE Light c + ATP Light c + AMMONIA Light c -> PPI Light c + GMP Light c + AMP Light c | several | - | - | -
GUANYL_KIN_RXN_Light_c: GUANYL-KIN-RXN Light c | ATP Light c + GMP Light c -> GDP Light c + ADP Light c | several | - | - | -
RXN_7609_Light_c: RXN-7609 Light c | GMP Light c -> Pi Light c + GUANOSINE Light c | several | - | - | -
GUANOSINE_DEAMINASE_RXN_Light_c: GUANOSINE-DEAMINASE-RXN Light c | GUANOSINE Light c -> XANTHOSINE Light c + AMMONIA Light c | several | - | - | -
NAD_SYNTH_NH3_RXN_Light_c: NAD-SYNTH-NH3-RXN Light c | DEAMIDO-NAD Light c + ATP Light c + AMMONIA Light c -> PPI Light c + NAD Light c + AMP Light c | several | - | - | -
AMINOBUTDEHYDROG_RXN_Light_c: AMINOBUTDEHYDROG-RXN Light c | 4-AMINO-BUTYRALDEHYDE Light c + NAD Light c -> 4-AMINO-BUTYRATE Light c + NADH Light c | several | - | - | -
4_AMINO_BUTYRATE_Light_mc: 4-AMINO-BUTYRATE Light mc | 4-AMINO-BUTYRATE Light m <-> 4-AMINO-BUTYRATE Light c | several | - | - | -
1_5_1_20_RXN_Light_c: 1.5.1.20-RXN Light c | METHYLENE-THF Light c + NADH Light c -> NAD Light c + 5-METHYL-THF Light c | several | - | - | -
5_METHYL_THF_Light_pc: 5-METHYL-THF Light pc | 5-METHYL-THF Light p <-> 5-METHYL-THF Light c | several | - | - | -
HOMOCYSMETB12_RXN_Light_c: HOMOCYSMETB12-RXN Light c | 5-METHYL-THF Light c + HOMO-CYS Light c -> THF Light c + MET Light c | several | - | - | -
METHIONINE__TRNA_LIGASE_RXN_Light_c: METHIONINE--TRNA-LIGASE-RXN Light c | MET Light c + ATP Light c + MET-tRNAs Light c -> PPI Light c + Charged-MET-tRNAs Light c + AMP Light c | several | - | - | -
HYPOXANPRIBOSYLTRAN_RXN_Light_c: HYPOXANPRIBOSYLTRAN-RXN Light c | IMP Light c + PPI Light c -> HYPOXANTHINE Light c + PRPP Light c | several | - | - | -
RXN_7682_Light_c: RXN-7682 Light c | NAD Light c + HYPOXANTHINE Light c -> XANTHINE Light c + NADH Light c | several | - | - | -
DLACTDEHYDROGNAD_RXN_Light_c: DLACTDEHYDROGNAD-RXN Light c | PYRUVATE Light c + NADH Light c -> D-LACTATE Light c + NAD Light c | several | - | - | -
DLACTDEHYDROGFAD_RXN_Light_c: DLACTDEHYDROGFAD-RXN Light c | UBIQUINONE Light c + D-LACTATE Light c -> PYRUVATE Light c + UBIQUINOL Light c | several | - | - | -
PYRUVATEORTHOPHOSPHATE_DIKINASE_RXN_Light_c: PYRUVATEORTHOPHOSPHATE-DIKINASE-RXN Light c | ATP Light c + Pi Light c + PYRUVATE Light c -> PPI Light c + PHOSPHO-ENOL-PYRUVATE Light c + AMP Light c | several | - | - | -
PEPDEPHOS_RXN_Light_c: PEPDEPHOS-RXN Light c | ADP Light c + PHOSPHO-ENOL-PYRUVATE Light c -> PYRUVATE Light c + ATP Light c | several | - | - | -
PYRUVATE_H__Light_mc: PYRUVATE H+ Light mc | PYRUVATE Light m <-> PYRUVATE Light c + Pumped-PROTON Light m | several | - | - | -
PYRUVATE_Light_pc | PYRUVATE Light p <-> PYRUVATE Light c | several | - | - | -
RXN_10139_Light_c: RXN-10139 Light c | PYRUVATE Light c + TRP Light c -> INDOLE PYRUVATE Light c + L-ALPHA-ALANINE Light c | several | - | - | -
4_1_1_74_RXN_Light_c: 4.1.1.74-RXN Light c | INDOLE PYRUVATE Light c -> INDOLE ACETALDEHYDE Light c + CARBON-DIOXIDE Light c | several | - | - | -
RXN0_5224_Light_c: RXN0-5224 Light c | CARBON-DIOXIDE Light c <-> HCO3 Light c | several | - | - | -
INDOLE_3_ACETALDEHYDE_OXIDASE_RXN_Light_c: INDOLE-3-ACETALDEHYDE-OXIDASE-RXN Light c | OXYGEN-MOLECULE Light c + INDOLE ACETALDEHYDE Light c -> HYDROGEN-PEROXIDE Light c + INDOLE ACETATE AUXIN Light c | several | - | - | -
RXN0_267_Light_c: RXN0-267 Light c | Red-Thioredoxin Light c + HYDROGEN-PEROXIDE Light c -> Ox-Thioredoxin Light c | several | - | - | -
THIOREDOXIN_REDUCT_NADPH_RXN_Light_c: THIOREDOXIN-REDUCT-NADPH-RXN Light c | Ox-Thioredoxin Light c + NADPH Light c -> Red-Thioredoxin Light c + NADP Light c | several | - | - | -
MALIC_NADP_RXN_Light_c: MALIC-NADP-RXN Light c | MAL Light c + NADP Light c -> PYRUVATE Light c + CARBON-DIOXIDE Light c + NADPH Light c | several | - | - | -
1_3_1_2_RXN_Light_c: 1.3.1.2-RXN Light c | NADPH Light c + URACIL Light c -> DI-H-URACIL Light c + NADP Light c | several | - | - | -
DIHYDROPYRIMIDINASE_RXN_Light_c: DIHYDROPYRIMIDINASE-RXN Light c | DI-H-URACIL Light c -> 3-UREIDO-PROPIONATE Light c | several | - | - | -
BETA_UREIDOPROPIONASE_RXN_Light_c: BETA-UREIDOPROPIONASE-RXN Light c | 3-UREIDO-PROPIONATE Light c -> B-ALANINE Light c + CARBON-DIOXIDE Light c + AMMONIA Light c | several | - | - | -
NH3_Light_mc | AMMONIA Light m <-> AMMONIA Light c | several | - | - | -
NH3_Light_pc | AMMONIA Light p <-> AMMONIA Light c | several | - | - | -
METHYLENETHFDEHYDROG_NADP_RXN_Light_c: METHYLENETHFDEHYDROG-NADP-RXN Light c | METHYLENE-THF Light c + NADP Light c -> 5-10-METHENYL-THF Light c + NADPH Light c | several | - | - | -
METHENYLTHFCYCLOHYDRO_RXN_Light_c: METHENYLTHFCYCLOHYDRO-RXN Light c | 5-10-METHENYL-THF Light c -> 10-FORMYL-THF Light c | several | - | - | -
10_FORMYL_THF_Light_pc: 10-FORMYL-THF Light pc | 10-FORMYL-THF Light p <-> 10-FORMYL-THF Light c | several | - | - | -
RXN_6321_Light_c: RXN-6321 Light c | 5-10-METHENYL-THF Light c -> 5-FORMYL-THF Light c | several | - | - | -
5_FORMYL_THF_CYCLO_LIGASE_RXN_Light_c: 5-FORMYL-THF-CYCLO-LIGASE-RXN Light c | 5-FORMYL-THF Light c + ATP Light c -> ADP Light c + 5-10-METHENYL-THF Light c + Pi Light c | several | - | - | -
GAPOXNPHOSPHN_RXN_Light_c: GAPOXNPHOSPHN-RXN Light c | NAD Light c + GAP Light c + Pi Light c <-> NADH Light c + DPG Light c | several | - | - | -
PHOSGLYPHOS_RXN_Light_c: PHOSGLYPHOS-RXN Light c | ATP Light c + G3P Light c <-> ADP Light c + DPG Light c | several | - | - | -
FERRIC_CHELATE_REDUCTASE_RXN_Light_c: FERRIC-CHELATE-REDUCTASE-RXN Light c | NADH Light c + 2 FE+3 Light c -> NAD Light c + 2 FE+2 Light c | several | - | - | -
RXN_12541_Light_c: RXN-12541 Light c | 2 OXYGEN-MOLECULE Light c + 2 FE+2 Light c -> 2 FE+3 Light c + 2 SUPER-OXIDE Light c | several | - | - | -
SUPEROX_DISMUT_RXN_Light_c: SUPEROX-DISMUT-RXN Light c | 2 SUPER-OXIDE Light c -> OXYGEN-MOLECULE Light c + HYDROGEN-PEROXIDE Light c | several | - | - | -
RXN66_1_Light_c: RXN66-1 Light c | ETOH Light c + HYDROGEN-PEROXIDE Light c -> ACETALD Light c | several | - | - | -
RXN66_3_Light_c: RXN66-3 Light c | ACETALD Light c + NAD Light c -> NADH Light c + ACET Light c | several | - | - | -
HYDROXYMETHYLGLUTARYL_COA_REDUCTASE_RXN_Light_c: HYDROXYMETHYLGLUTARYL-COA-REDUCTASE-RXN Light c | 2 NADH Light c + 3-HYDROXY-3-METHYL-GLUTARYL-COA Light c -> 2 NAD Light c + MEVALONATE Light c + CO-A Light c | several | - | - | -
6_2_1_34_RXN_Light_c: 6.2.1.34-RXN Light c | FERULIC-ACID Light c + ATP Light c + CO-A Light c -> PPI Light c + FERULOYL-COA Light c + AMP Light c | several | - | - | -
RXN_1106_Light_c: RXN-1106 Light c | NADPH Light c + FERULOYL-COA Light c -> CONIFERYL-ALDEHYDE Light c + NADP Light c + CO-A Light c | several | - | - | -
RXN_1142_Light_c: RXN-1142 Light c | CONIFERYL-ALDEHYDE Light c + OXYGEN-MOLECULE Light c + NADPH Light c -> NADP Light c + 5-HYDROXY-CONIFERALDEHYDE Light c | several | - | - | -
RXN_1143_Light_c: RXN-1143 Light c | S-ADENOSYLMETHIONINE Light c + 5-HYDROXY-CONIFERALDEHYDE Light c -> ADENOSYL-HOMO-CYS Light c + SINAPALDEHYDE Light c | several | - | - | -
SAM_SHAC_Light_pc | S-ADENOSYLMETHIONINE Light p + ADENOSYL-HOMO-CYS Light c <-> S-ADENOSYLMETHIONINE Light c + ADENOSYL-HOMO-CYS Light p | several | - | - | -
HOMOCYSTEINE_S_METHYLTRANSFERASE_RXN_Light_c: HOMOCYSTEINE-S-METHYLTRANSFERASE-RXN Light c | S-ADENOSYLMETHIONINE Light c + HOMO-CYS Light c -> ADENOSYL-HOMO-CYS Light c + MET Light c | several | - | - | -
METHIONINE_S_METHYLTRANSFERASE_RXN_Light_c: METHIONINE-S-METHYLTRANSFERASE-RXN Light c | MET Light c + S-ADENOSYLMETHIONINE Light c -> ADENOSYL-HOMO-CYS Light c + CPD-397 Light c | several | - | - | -
MMUM_RXN_Light_c: MMUM-RXN Light c | CPD-397 Light c + HOMO-CYS Light c -> 2 MET Light c | several | - | - | -
MET_LightDark | MET Light c -> MET Dark c | several | - | - | -
MET_Light_pc | MET Light p <-> MET Light c | several | - | - | -
Methionine_Light_biomass | 220 Methionine Light biomass Sucrose Light biomass fixedratio <-> Phloem-loading-cost Light c + MET Light c | several | - | - | -
S_ADENMETSYN_RXN_Light_c: S-ADENMETSYN-RXN Light c | MET Light c + ATP Light c -> S-ADENOSYLMETHIONINE Light c + Pi Light c + PPI Light c | several | - | - | -
INORGPYROPHOSPHAT_RXN_Light_c: INORGPYROPHOSPHAT-RXN Light c | PPI Light c -> 2 Pi Light c | several | - | - | -
GAP_Pi_Light_pc | Pi Light c + GAP Light p <-> GAP Light c + Pi Light p | several | - | - | -
GAPOXNPHOSPHN_RXN_Light_p: GAPOXNPHOSPHN-RXN Light p | GAP Light p + Pi Light p + NAD Light p <-> DPG Light p + NADH Light p | several | - | - | -
1_2_1_13_RXN_Light_p: 1.2.1.13-RXN Light p | DPG Light p + NADPH Light p -> NADP Light p + GAP Light p + Pi Light p | several | - | - | -
1TRANSKETO_RXN_Light_p: 1TRANSKETO-RXN Light p | D-SEDOHEPTULOSE-7-P Light p + GAP Light p <-> XYLULOSE-5-PHOSPHATE Light p + RIBOSE-5P Light p | several | - | - | -
PRPPSYN_RXN_Light_p: PRPPSYN-RXN Light p | RIBOSE-5P Light p + ATP Light p -> AMP Light p + PRPP Light p | several | - | - | -
ATPPHOSPHORIBOSYLTRANS_RXN_Light_p: ATPPHOSPHORIBOSYLTRANS-RXN Light p | ATP Light p + PRPP Light p -> PPI Light p + PHOSPHORIBOSYL-ATP Light p | several | - | - | -
HISTPRATPHYD_RXN_Light_p: HISTPRATPHYD-RXN Light p | PHOSPHORIBOSYL-ATP Light p -> PPI Light p + PHOSPHORIBOSYL-AMP Light p | several | - | - | -
HISTCYCLOHYD_RXN_Light_p: HISTCYCLOHYD-RXN Light p | PHOSPHORIBOSYL-AMP Light p -> PHOSPHORIBOSYL-FORMIMINO-AICAR-P Light p | several | - | - | -
PRIBFAICARPISOM_RXN_Light_p: PRIBFAICARPISOM-RXN Light p | PHOSPHORIBOSYL-FORMIMINO-AICAR-P Light p -> PHOSPHORIBULOSYL-FORMIMINO-AICAR-P Light p | several | - | - | -
GLUTAMIDOTRANS_RXN_Light_p: GLUTAMIDOTRANS-RXN Light p | PHOSPHORIBULOSYL-FORMIMINO-AICAR-P Light p + GLN Light p -> AICAR Light p + D-ERYTHRO-IMIDAZOLE-GLYCEROL-P Light p + GLT Light p | several | - | - | -
AICARTRANSFORM_RXN_Light_p: AICARTRANSFORM-RXN Light p | 10-FORMYL-THF Light p + AICAR Light p -> PHOSPHORIBOSYL-FORMAMIDO-CARBOXAMIDE Light p + THF Light p | several | - | - | -
IMPCYCLOHYDROLASE_RXN_Light_p: IMPCYCLOHYDROLASE-RXN Light p | PHOSPHORIBOSYL-FORMAMIDO-CARBOXAMIDE Light p -> IMP Light p | several | - | - | -
ADENYLOSUCCINATE_SYNTHASE_RXN_Light_p: ADENYLOSUCCINATE-SYNTHASE-RXN Light p | GTP Light p + L-ASPARTATE Light p + IMP Light p -> GDP Light p + Pi Light p + ADENYLOSUCC Light p | several | - | - | -
AMPSYN_RXN_Light_p: AMPSYN-RXN Light p | ADENYLOSUCC Light p -> FUM Light p + AMP Light p | several | - | - | -
FUM_Light_pc | FUM Light p <-> FUM Light c | several | - | - | -
FUMHYDR_RXN_Light_c: FUMHYDR-RXN Light c | FUM Light c <-> MAL Light c | several | - | - | -
GLT_MAL_Light_pc | MAL Light c + GLT Light p <-> GLT Light c + MAL Light p | several | - | - | -
GLT_Light_xc | GLT Light x <-> GLT Light c | several | - | - | -
GLURS_RXN_Light_c: GLURS-RXN Light c | ATP Light c + GLT Light c + GLT-tRNAs Light c -> PPI Light c + AMP Light c + Charged-GLT-tRNAs Light c | several | - | - | -
RXN_11505_Light_c: RXN-11505 Light c | UDP-GLUCOSE Light c + PPI Light c -> GLC-1-P Light c + UTP Light c | several | - | - | -
PHOSPHOGLUCMUT_RXN_Light_c: PHOSPHOGLUCMUT-RXN Light c | GLC-1-P Light c <-> GLC-6-P Light c | several | - | - | -
MYO_INOSITOL_1_PHOSPHATE_SYNTHASE_RXN_Light_c: MYO-INOSITOL-1-PHOSPHATE-SYNTHASE-RXN Light c | GLC-6-P Light c -> 1-L-MYO-INOSITOL-1-P Light c | several | - | - | -
MYO_INOSITOL_1OR_4_MONOPHOSPHATASE_RXN_Light_c: MYO-INOSITOL-1OR-4-MONOPHOSPHATASE-RXN Light c | 1-L-MYO-INOSITOL-1-P Light c -> MYO-INOSITOL Light c + Pi Light c | several | - | - | -
2_4_1_123_RXN_Light_c: 2.4.1.123-RXN Light c | UDP-GALACTOSE Light c + MYO-INOSITOL Light c -> CPD-458 Light c + UDP Light c | several | - | - | -
RXN_8281_Light_c: RXN-8281 Light c | 4-METHYL-MYO-INOSITOL Light c + CPD-458 Light c -> CPD-8058 Light c + MYO-INOSITOL Light c | several | - | - | -
RXN_8282_Light_c: RXN-8282 Light c | CPD-1099 Light c + CPD-8058 Light c -> 4-METHYL-MYO-INOSITOL Light c + CPD-170 Light c | several | - | - | -
MYO_INOSITOL_1_KINASE_RXN_Light_c: MYO-INOSITOL-1-KINASE-RXN Light c | ATP Light c + MYO-INOSITOL Light c -> ADP Light c + 1-L-MYO-INOSITOL-1-P Light c | several | - | - | -
RXN_7202_Light_c: RXN-7202 Light c | ATP Light c + 1-L-MYO-INOSITOL-1-P Light c -> ADP Light c + D-MYO-INOSITOL-34-BISPHOSPHATE Light c | several | - | - | -
RXN_7203_Light_c: RXN-7203 Light c | ATP Light c + D-MYO-INOSITOL-34-BISPHOSPHATE Light c -> ADP Light c + CPD-6681 Light c | several | - | - | -
RXN_7204_Light_c: RXN-7204 Light c | ATP Light c + CPD-6681 Light c -> ADP Light c + CPD-178 Light c | several | - | - | -
2_7_1_134_RXN_Light_c: 2.7.1.134-RXN Light c | CPD-178 Light c + ATP Light c -> ADP Light c + CPD-1107 Light c | several | - | - | -
RXN_7163_Light_c: RXN-7163 Light c | ATP Light c + CPD-1107 Light c -> ADP Light c + MI-HEXAKISPHOSPHATE Light c | several | - | - | -
6_PHYT_RXN_Light_c: 6-PHYT-RXN Light c | MI-HEXAKISPHOSPHATE Light c -> MI-PENTAKISPHOSPHATE Light c + Pi Light c | several | - | - | -
RXN_7301_Light_c: RXN-7301 Light c | MI-PENTAKISPHOSPHATE Light c -> Pi Light c + CPD-6781 Light c | several | - | - | -
RXN_7302_Light_c: RXN-7302 Light c | CPD-6781 Light c -> CPD-6745 Light c + Pi Light c | several | - | - | -
RXN_7250_Light_c: RXN-7250 Light c | CPD-6745 Light c -> Pi Light c + CPD-6747 Light c | several | - | - | -
RXN_7246_Light_c: RXN-7246 Light c | CPD-6747 Light c -> CPD-6746 Light c + Pi Light c | several | - | - | -
RXN_7253_Light_c: RXN-7253 Light c | CPD-6746 Light c -> MYO-INOSITOL Light c + Pi Light c | several | - | - | -
MYO_INOSITOL_OXYGENASE_RXN_Light_c: MYO-INOSITOL-OXYGENASE-RXN Light c | OXYGEN-MOLECULE Light c + MYO-INOSITOL Light c -> GLUCURONATE Light c | several | - | - | -
GLUCURONOKINASE_RXN_Light_c: GLUCURONOKINASE-RXN Light c | ATP Light c + GLUCURONATE Light c -> ADP Light c + CPD-510 Light c | several | - | - | -
MAL_Pi_Light_mc | MAL Light m + Pi Light c <-> MAL Light c + Pi Light m | several | - | - | -
MALATE_DEH_RXN_Light_c: MALATE-DEH-RXN Light c | MAL Light c + NAD Light c <-> OXALACETIC ACID Light c + NADH Light c | several | - | - | -
NADH_KINASE_RXN_Light_c: NADH-KINASE-RXN Light c | ATP Light c + NADH Light c -> ADP Light c + NADPH Light c | several | - | - | -
CINNAMOYL_COA_REDUCTASE_RXN_Light_c: CINNAMOYL-COA-REDUCTASE-RXN Light c | CINNAMOYL-COA Light c + NADPH Light c -> NADP Light c + CINNAMALDEHYDE Light c + CO-A Light c | several | - | - | -
RXN_8089_Light_c: RXN-8089 Light c | OXYGEN-MOLECULE Light c + CINNAMALDEHYDE Light c -> HYDROGEN-PEROXIDE Light c + CPD-674 Light c | several | - | - | -
RXN_2001_Light_c: RXN-2001 Light c | CPD-674 Light c + ATP Light c + CO-A Light c -> PPI Light c + AMP Light c + CINNAMOYL-COA Light c | several | - | - | -
TAG_Light_biomass | 3 PPI Light c + 3 AMP Light c + Pi Light c -> GLYCEROL-3P Light c + 3 ATP Light c + 3 PALMITATE Light c | several | - | - | - Closed in the default model.
RXN_9623_Light_c: RXN-9623 Light c | ATP Light c + PALMITATE Light c + CO-A Light c -> PPI Light c + PALMITYL-COA Light c + AMP Light c | several | - | - | -
PALMITOYL_COA_HYDROLASE_RXN_Light_c: PALMITOYL-COA-HYDROLASE-RXN Light c | PALMITYL-COA Light c -> PALMITATE Light c + CO-A Light c | several | - | - | -
RXN_10811_Light_c: RXN-10811 Light c | CO-A Light c -> PANTETHEINE-P Light c + 3-5-ADP Light c | several | - | - | -
325_BISPHOSPHATE_NUCLEOTIDASE_RXN_Light_c: 325-BISPHOSPHATE-NUCLEOTIDASE-RXN Light c | 3-5-ADP Light c -> Pi Light c + AMP Light c | several | - | - | -
MANNPGUANYLTRANGDP_RXN_Light_c: MANNPGUANYLTRANGDP-RXN Light c | GDP-MANNOSE Light c + Pi Light c -> GDP Light c + MANNOSE-1P Light c | several | - | - | -
2_7_7_13_RXN_Light_c: 2.7.7.13-RXN Light c | GTP Light c + MANNOSE-1P Light c -> GDP-MANNOSE Light c + PPI Light c | several | - | - | -
RXN_1882_Light_c: RXN-1882 Light c | GDP-MANNOSE Light c <-> GDP-L-GALACTOSE Light c | several | - | - | -
RXN_1883_Light_c: RXN-1883 Light c | GDP-L-GALACTOSE Light c -> L-GALACTOSE Light c + GMP Light c + Pi Light c | several | - | - | -
RXN_1884_Light_c: RXN-1884 Light c | L-GALACTOSE Light c + NAD Light c -> NADH Light c + CPD-330 Light c | several | - | - | -
NITRATE_REDUCTASE_NADH_RXN_Light_c: NITRATE-REDUCTASE-NADH-RXN Light c | NADH Light c + NITRATE Light c -> NITRITE Light c + NAD Light c | several | - | - | -
GLYCDEH_RXN_Light_c: GLYCDEH-RXN Light c | GLYCEROL Light c + NAD Light c -> NADH Light c + DIHYDROXYACETONE Light c | several | - | - | -
GLYCERONE_KINASE_RXN_Light_c: GLYCERONE-KINASE-RXN Light c | ATP Light c + DIHYDROXYACETONE Light c -> ADP Light c + DIHYDROXY-ACETONE-PHOSPHATE Light c | several | - | - | -
PYRROLINECARBREDUCT_RXN__NAD__Light_c: PYRROLINECARBREDUCT-RXN-(NAD) Light c | NADH Light c + L-DELTA1-PYRROLINE 5-CARBOXYLATE Light c -> NAD Light c + PRO Light c | several | - | - | -
GLYCOLALD_DEHYDROG_RXN_Light_c: GLYCOLALD-DEHYDROG-RXN Light c | GLYCOLALDEHYDE Light c + NAD Light c -> GLYCOLLATE Light c + NADH Light c | several | - | - | -
Glycolate_Light_pc | GLYCOLLATE Light p <-> GLYCOLLATE Light c | several | - | - | -
Glycolate_Light_xc | GLYCOLLATE Light x <-> GLYCOLLATE Light c | several | - | - | -
RXN_10745__NAD__Light_c: RXN-10745-(NAD) Light c | OXYGEN-MOLECULE Light c + NADH Light c -> NAD Light c + HYDROGEN-PEROXIDE Light c | several | - | - | -
IMP_DEHYDROG_RXN_Light_c: IMP-DEHYDROG-RXN Light c | IMP Light c + NAD Light c -> XANTHOSINE-5-PHOSPHATE Light c + NADH Light c | several | - | - | -
RXN0_5330__NAD__Light_c: RXN0-5330-(NAD) Light c | UBIQUINONE Light c + NADH Light c -> NAD Light c + UBIQUINOL Light c | several | - | - | -
NAD_KIN_RXN_Light_c: NAD-KIN-RXN Light c | NAD Light c + ATP Light c -> ADP Light c + NADP Light c | several | - | - | -
NADPHoxc_Light_tx | 9 NADPHoxc Light tx ATPase Light tx fixedratio + NADP Light c <-> 0.5 OXYGEN-MOLECULE Light c + NADPH Light c | several | - | - | -
GLUTSEMIALDEHYDROG_RXN_Light_c: GLUTSEMIALDEHYDROG-RXN Light c | NADPH Light c + L-GLUTAMATE-5-P Light c -> L-GLUTAMATE GAMMA-SEMIALDEHYDE Light c + NADP Light c + Pi Light c | several | - | - | -
SPONTPRO_RXN_Light_c: SPONTPRO-RXN Light c | L-GLUTAMATE GAMMA-SEMIALDEHYDE Light c <-> L-DELTA1-PYRROLINE 5-CARBOXYLATE Light c | several | - | - | -
PYRROLINECARBREDUCT_RXN__NADP__Light_c: PYRROLINECARBREDUCT-RXN-(NADP) Light c | NADPH Light c + L-DELTA1-PYRROLINE 5-CARBOXYLATE Light c -> NADP Light c + PRO Light c | several | - | - | -
NADPPHOSPHAT_RXN_Light_c: NADPPHOSPHAT-RXN Light c | NADP Light c -> NAD Light c + Pi Light c | several | - | - | -
NADNUCLEOSID_RXN_Light_c: NADNUCLEOSID-RXN Light c | NAD Light c -> ADENOSINE DIPHOSPHATE RIBOSE Light c + NIACINAMIDE Light c | several | - | - | -
RXN0_1441_Light_c: RXN0-1441 Light c | ADENOSINE DIPHOSPHATE RIBOSE Light c -> RIBOSE-5P Light c + AMP Light c | several | - | - | -
2_7_7_35_RXN_Light_c: 2.7.7.35-RXN Light c | ADP Light c + RIBOSE-5P Light c -> ADENOSINE DIPHOSPHATE RIBOSE Light c + Pi Light c | several | - | - | -
OAA_Pi_Light_mc | OXALACETIC ACID Light m + Pi Light c <-> Pi Light m + OXALACETIC ACID Light c | several | - | - | -
OAA_ACONITATE_Light_mc | CIS-ACONITATE Light c + OXALACETIC ACID Light m <-> OXALACETIC ACID Light c + CIS-ACONITATE Light m | several | - | - | -
ACONITATEDEHYDR_RXN_Light_m: ACONITATEDEHYDR-RXN Light m | CIT Light m <-> CIS-ACONITATE Light m | several | - | - | -
ACONITATEHYDR_RXN_Light_m: ACONITATEHYDR-RXN Light m | CIS-ACONITATE Light m <-> THREO-DS-ISO-CITRATE Light m | several | - | - | -
ISOCITDEH_RXN_Light_m: ISOCITDEH-RXN Light m | NADP Light m + THREO-DS-ISO-CITRATE Light m <-> CARBON-DIOXIDE Light m + 2-KETOGLUTARATE Light m + NADPH Light m | several | - | - | -
2OXOGLUTARATEDEH_RXN_Light_m: 2OXOGLUTARATEDEH-RXN Light m | CO-A Light m + 2-KETOGLUTARATE Light m + NAD Light m -> SUC-COA Light m + CARBON-DIOXIDE Light m + NADH Light m | several | - | - | -
MALATE_DEH_RXN_Light_m: MALATE-DEH-RXN Light m | NAD Light m + MAL Light m <-> NADH Light m + OXALACETIC ACID Light m | several | - | - | -
NADH_DEHYDROG_A_RXN_Light_m: NADH-DEHYDROG-A-RXN Light m | NADH Light m + UBIQUINONE Light m -> NAD Light m + 4 Pumped-PROTON Light m + UBIQUINOL Light m | several | - | - | -
1_2_1_2_RXN_Light_m: 1.2.1.2-RXN Light m | NAD Light m + FORMATE Light m -> NADH Light m + CARBON-DIOXIDE Light m | several | - | - | -
RXN0_5330__NAD__Light_m: RXN0-5330-(NAD) Light m | NADH Light m + UBIQUINONE Light m -> UBIQUINOL Light m + NAD Light m | several | - | - | -
GCVMULTI_RXN_Light_m: GCVMULTI-RXN Light m | GLY Light m + THF Light m + NAD Light m -> CARBON-DIOXIDE Light m + METHYLENE-THF Light m + NADH Light m + AMMONIA Light m | several | - | - | -
GLUTAMINESYN_RXN_Light_m: GLUTAMINESYN-RXN Light m | GLT Light m + ATP Light m + AMMONIA Light m -> ADP Light m + GLN Light m + Pi Light m | several | - | - | -
H__PPiase_Light_m: H+ PPiase Light m | PPI Light m <-> 2 Pumped-PROTON Light m + 2 Pi Light m | several | - | - | -
Mitochondrial_ATP_Synthase_Light_m | 3 Pi Light m + 10 Pumped-PROTON Light m + 3 ADP Light m -> 3 ATP Light m | several | - | - | -
ORNCARBAMTRANSFER_RXN_Light_m: ORNCARBAMTRANSFER-RXN Light m | CARBAMOYL-P Light m + L-ORNITHINE Light m <-> L-CITRULLINE Light m + Pi Light m | several | - | - | -
ARG_CITRULLINE_Light_mc | ARG Light m + L-CITRULLINE Light c <-> ARG Light c + L-CITRULLINE Light m | several | - | - | -
ARGDECARBOX_RXN_Light_c: ARGDECARBOX-RXN Light c | ARG Light c -> AGMATHINE Light c + CARBON-DIOXIDE Light c | several | - | - | -
AGMATIN_RXN_Light_c: AGMATIN-RXN Light c | AGMATHINE Light c -> PUTRESCINE Light c + UREA Light c | several | - | - | -
PUTRESCINE_OXIDASE_RXN_Light_c: PUTRESCINE-OXIDASE-RXN Light c | OXYGEN-MOLECULE Light c + PUTRESCINE Light c -> HYDROGEN-PEROXIDE Light c + 4-AMINO-BUTYRALDEHYDE Light c + AMMONIA Light c | several | - | - | -
UREASE_RXN_Light_c: UREASE-RXN Light c | UREA Light c -> 2 AMMONIA Light c + CARBON-DIOXIDE Light c | several | - | - | -
UREA_Light_mc | UREA Light m <-> UREA Light c | several | - | - | -
AGMATINE_DEIMINASE_RXN_Light_c: AGMATINE-DEIMINASE-RXN Light c | AGMATHINE Light c -> CPD-597 Light c + AMMONIA Light c | several | - | - | -
N_CARBAMOYLPUTRESCINE_AMIDASE_RXN_Light_c: N-CARBAMOYLPUTRESCINE-AMIDASE-RXN Light c | CPD-597 Light c -> AMMONIA Light c + CARBON-DIOXIDE Light c + PUTRESCINE Light c | several | - | - | -
ARGININE__TRNA_LIGASE_RXN_Light_c: ARGININE--TRNA-LIGASE-RXN Light c | ATP Light c + ARG Light c + ARG-tRNAs Light c -> PPI Light c + Charged-ARG-tRNAs Light c + AMP Light c | several | - | - | -
UMP_Light_biomass | PPI Light c -> RNA-processing-cost Light c + UTP Light c | several | - | - | - Closed in the default model.
RXN_12196_Light_c: RXN-12196 Light c | UTP Light c -> UDP Light c + Pi Light c | several | - | - | -
PEP_Pi_Light_pc | PHOSPHO-ENOL-PYRUVATE Light p + Pi Light c <-> PHOSPHO-ENOL-PYRUVATE Light c + Pi Light p | several | - | - | -
ORNCARBAMTRANSFER_RXN_Light_p: ORNCARBAMTRANSFER-RXN Light p | L-ORNITHINE Light p + CARBAMOYL-P Light p <-> L-CITRULLINE Light p + Pi Light p | several | - | - | -
L_CITRULLINE_Light_pc: L-CITRULLINE Light pc | L-CITRULLINE Light p <-> L-CITRULLINE Light c | several | - | - | -
ARGSUCCINSYN_RXN_Light_c: ARGSUCCINSYN-RXN Light c | L-CITRULLINE Light c + ATP Light c + L-ASPARTATE Light c -> PPI Light c + L-ARGININO-SUCCINATE Light c + AMP Light c | several | - | - | -
ARGSUCCINLYA_RXN_Light_c: ARGSUCCINLYA-RXN Light c | L-ARGININO-SUCCINATE Light c -> ARG Light c + FUM Light c | several | - | - | -
ARG_HIS_Light_mc | HIS Light c + ARG Light m <-> HIS Light m + ARG Light c | several | - | - | -
ARG_LYS_Light_mc | ARG Light m + LYS Light c <-> LYS Light m + ARG Light c | several | - | - | -
ARG_LightDark | ARG Light c -> ARG Dark c | several | - | - | -
ARG_Light_mc | ARG Light m <-> ARG Light c | several | - | - | -
ARG_ORNITHINE_Light_mc | L-ORNITHINE Light c + ARG Light m <-> L-ORNITHINE Light m + ARG Light c | several | - | - | -
Arginine_Light_biomass | 220 Arginine Light biomass Sucrose Light biomass fixedratio <-> Phloem-loading-cost Light c + ARG Light c | several | - | - | -
Aspartate_Light_biomass | 220 Aspartate Light biomass Sucrose Light biomass fixedratio <-> Phloem-loading-cost Light c + L-ASPARTATE Light c | several | - | - | -
ASPARTATE__TRNA_LIGASE_RXN_Light_c: ASPARTATE--TRNA-LIGASE-RXN Light c | L-ASPARTATE Light c + ATP Light c + ASP-tRNAs Light c -> PPI Light c + Charged-ASP-tRNAs Light c + AMP Light c | several | - | - | -
XANPRIBOSYLTRAN_RXN_Light_c: XANPRIBOSYLTRAN-RXN Light c | XANTHOSINE-5-PHOSPHATE Light c + PPI Light c -> XANTHINE Light c + PRPP Light c | several | - | - | -
ADENPRIBOSYLTRAN_RXN_Light_c: ADENPRIBOSYLTRAN-RXN Light c | PRPP Light c + ADENINE Light c -> PPI Light c + AMP Light c | several | - | - | -
dAMP_Light_biomass | PPI Light c -> DATP Light c + DNA-processing-cost Light c | several | - | - | - Closed in the default model.
DADPKIN_RXN_Light_c: DADPKIN-RXN Light c | ATP Light c + DADP Light c <-> ADP Light c + DATP Light c | several | - | - | -
dCMP_Light_biomass | PPI Light c -> DCTP Light c + DNA-processing-cost Light c | several | - | - | - Closed in the default model.
dGMP_Light_biomass | PPI Light c -> DNA-processing-cost Light c + DGTP Light c | several | - | - | - Closed in the default model.
DGDPKIN_RXN_Light_c: DGDPKIN-RXN Light c | ATP Light c + DGDP Light c <-> ADP Light c + DGTP Light c | several | - | - | -
dTMP_Light_biomass | PPI Light c -> TTP Light c + DNA-processing-cost Light c | several | - | - | - Closed in the default model.
DTDPKIN_RXN_Light_c: DTDPKIN-RXN Light c | ATP Light c + TDP Light c <-> ADP Light c + TTP Light c | several | - | - | -
GUANPRIBOSYLTRAN_RXN_Light_c: GUANPRIBOSYLTRAN-RXN Light c | GUANINE Light c + PRPP Light c -> PPI Light c + GMP Light c | several | - | - | -
NICOTINATEPRIBOSYLTRANS_RXN_Light_c: NICOTINATEPRIBOSYLTRANS-RXN Light c | PRPP Light c + NIACINE Light c -> PPI Light c + NICOTINATE NUCLEOTIDE Light c | several | - | - | -
NICONUCADENYLYLTRAN_RXN_Light_c: NICONUCADENYLYLTRAN-RXN Light c | NICOTINATE NUCLEOTIDE Light c + ATP Light c -> PPI Light c + DEAMIDO-NAD Light c | several | - | - | -
NAD_SYNTH_GLN_RXN_Light_c: NAD-SYNTH-GLN-RXN Light c | DEAMIDO-NAD Light c + ATP Light c + GLN Light c -> PPI Light c + AMP Light c + NAD Light c + GLT Light c | several | - | - | -
GLUTDECARBOX_RXN_Light_c: GLUTDECARBOX-RXN Light c | GLT Light c -> 4-AMINO-BUTYRATE Light c + CARBON-DIOXIDE Light c | several | - | - | -
GLUTKIN_RXN_Light_c: GLUTKIN-RXN Light c | GLT Light c + ATP Light c -> ADP Light c + L-GLUTAMATE-5-P Light c | several | - | - | -
Glutamate_Light_biomass | 220 Glutamate Light biomass Sucrose Light biomass fixedratio <-> Phloem-loading-cost Light c + GLT Light c | several | - | - | -
L_ASPARTATE_GLU_Light_mc: L-ASPARTATE GLU Light mc | L-ASPARTATE Light m + GLT Light c <-> L-ASPARTATE Light c + GLT Light m | several | - | - | -
ALANINE_AMINOTRANSFERASE_RXN_Light_m: ALANINE-AMINOTRANSFERASE-RXN Light m | L-ALPHA-ALANINE Light m + 2-KETOGLUTARATE Light m <-> PYRUVATE Light m + GLT Light m | several | - | - | -
ASPAMINOTRANS_RXN_Light_m: ASPAMINOTRANS-RXN Light m | L-ASPARTATE Light m + 2-KETOGLUTARATE Light m <-> OXALACETIC ACID Light m + GLT Light m | several | - | - | -
DIHYDROFOLATESYNTH_RXN_Light_m: DIHYDROFOLATESYNTH-RXN Light m | 7-8-DIHYDROPTEROATE Light m + GLT Light m + ATP Light m -> DIHYDROFOLATE Light m + ADP Light m + Pi Light m | several | - | - | -
DIHYDROFOLATEREDUCT_RXN_Light_m: DIHYDROFOLATEREDUCT-RXN Light m | DIHYDROFOLATE Light m + NADPH Light m -> THF Light m + NADP Light m | several | - | - | -
NADPHoxm_Light_tx | NADP Light m <-> 0.5 OXYGEN-MOLECULE Light m + 9 ATPase Light tx NADPHoxm Light tx fixedratio + NADPH Light m | several | - | - | -
NITRIC_OXIDE_SYNTHASE_RXN_Light_m: NITRIC-OXIDE-SYNTHASE-RXN Light m | 2 ARG Light m + 3 NADPH Light m + 4 OXYGEN-MOLECULE Light m -> 2 NITRIC-OXIDE Light m + 2 L-CITRULLINE Light m + 3 NADP Light m | several | - | - | -
HIS_CITRULLINE_Light_mc | L-CITRULLINE Light c + HIS Light m <-> HIS Light c + L-CITRULLINE Light m | several | - | - | -
HISTIDINE__TRNA_LIGASE_RXN_Light_c: HISTIDINE--TRNA-LIGASE-RXN Light c | HIS Light c + HIS-tRNAs Light c + ATP Light c -> PPI Light c + Charged-HIS-tRNAs Light c + AMP Light c | several | - | - | -
HIS_LightDark | HIS Light c -> HIS Dark c | several | - | - | -
HIS_Light_pc | HIS Light p <-> HIS Light c | several | - | - | -
HIS_ORNITHINE_Light_mc | L-ORNITHINE Light c + HIS Light m <-> HIS Light c + L-ORNITHINE Light m | several | - | - | -
Histidine_Light_biomass | <-> HIS Light c + 220 Sucrose Light biomass Histidine Light biomass fixedratio + Phloem-loading-cost Light c | several | - | - | -
LYS_HIS_Light_mc | HIS Light c + LYS Light m <-> LYS Light c + HIS Light m | several | - | - | -
LYSINE__TRNA_LIGASE_RXN_Light_c: LYSINE--TRNA-LIGASE-RXN Light c | LYS Light c + ATP Light c + LYS-tRNAs Light c -> PPI Light c + Charged-LYS-tRNAs Light c + AMP Light c | several | - | - | -
LYS_CITRULLINE_Light_mc | LYS Light m + L-CITRULLINE Light c <-> L-CITRULLINE Light m + LYS Light c | several | - | - | -
LYS_LightDark | LYS Light c -> LYS Dark c | several | - | - | -
LYS_Light_pc | LYS Light p <-> LYS Light c | several | - | - | -
LYS_ORNITHINE_Light_mc | L-ORNITHINE Light c + LYS Light m <-> L-ORNITHINE Light m + LYS Light c | several | - | - | -
Lysine_Light_biomass | 220 Lysine Light biomass Sucrose Light biomass fixedratio <-> Phloem-loading-cost Light c + LYS Light c | several | - | - | -
Glutamine_Light_biomass | 220 Glutamine Light biomass Sucrose Light biomass fixedratio <-> Phloem-loading-cost Light c + GLN Light c | several | - | - | -
GLN_LightDark | GLN Light c -> GLN Dark c | several | - | - | -
GLUTAMIN_RXN_Light_c: GLUTAMIN-RXN Light c | GLN Light c -> GLT Light c + AMMONIA Light c | several | - | - | -
PROLINE_MULTI_Light_c: PROLINE-MULTI Light c | ATP Light c + NADPH Light c + GLT Light c -> ADP Light c + Pi Light c + NADP Light c + L-GLUTAMATE GAMMA-SEMIALDEHYDE Light c | several | - | - | -
RXN_1241__NADP__Light_c: RXN-1241-(NADP) Light c | CONIFERYL-ALDEHYDE Light c + NADP Light c -> FERULIC-ACID Light c + NADPH Light c | several | - | - | -
HYDROXYPYRUVATE_REDUCTASE_RXN__NADP__Light_c: HYDROXYPYRUVATE-REDUCTASE-RXN-(NADP) Light c | NADPH Light c + OH-PYR Light c -> GLYCERATE Light c + NADP Light c | several | - | - | -
GLYCERATE_Light_pc | GLYCERATE Light p <-> GLYCERATE Light c | several | - | - | -
Glycerate_Light_xc | GLYCERATE Light x <-> GLYCERATE Light c | several | - | - | -
NITRATE_REDUCTASE_NADPH_RXN_Light_c: NITRATE-REDUCTASE-NADPH-RXN Light c | NADPH Light c + NITRATE Light c -> NITRITE Light c + NADP Light c | several | - | - | -
NITRITE_Light_pc | NITRITE Light p <-> NITRITE Light c | several | - | - | -
RIBOFLAVINSYNREDUC_RXN_Light_c: RIBOFLAVINSYNREDUC-RXN Light c | CPD-602 Light c + NADPH Light c -> NADP Light c + CPD-1086 Light c | several | - | - | -
RIBOPHOSPHAT_RXN_Light_c: RIBOPHOSPHAT-RXN Light c | CPD-1086 Light c -> AMINO-RIBOSYLAMINO-1H-3H-PYR-DIONE Light c + Pi Light c | several | - | - | -
LUMAZINESYN_RXN_Light_c: LUMAZINESYN-RXN Light c | DIHYDROXY-BUTANONE-P Light c + AMINO-RIBOSYLAMINO-1H-3H-PYR-DIONE Light c -> DIMETHYL-D-RIBITYL-LUMAZINE Light c + Pi Light c | several | - | - | -
RIBOFLAVIN_SYN_RXN_Light_c: RIBOFLAVIN-SYN-RXN Light c | 2 DIMETHYL-D-RIBITYL-LUMAZINE Light c -> AMINO-RIBOSYLAMINO-1H-3H-PYR-DIONE Light c + RIBOFLAVIN Light c | several | - | - | -
RIBOFLAVINKIN_RXN_Light_c: RIBOFLAVINKIN-RXN Light c | RIBOFLAVIN Light c + ATP Light c -> ADP Light c + FMN Light c | several | - | - | -
FADSYN_RXN_Light_c: FADSYN-RXN Light c | ATP Light c + FMN Light c -> PPI Light c + FAD Light c | several | - | - | -
FAD_PYROPHOSPHATASE_RXN_Light_c: FAD-PYROPHOSPHATASE-RXN Light c | FAD Light c -> AMP Light c + FMN Light c | several | - | - | -
Pi_H__Light_mc: Pi H+ Light mc | Pi Light m <-> Pumped-PROTON Light m + Pi Light c | several | - | - | -
Pi_H__Light_pc: Pi H+ Light pc | Pi Light p <-> Pi Light c | several | - | - | -
Pi_Light_tx | 3 Pumped-PROTON Light c <-> Pi Light c | several | - | - | -
Pi_Light_vc | Pi Light v <-> Pi Light c | several | - | - | -
Pi_Light_xc | Pi Light x <-> Pi Light c | several | - | - | -
RXN0_5182_Light_c: RXN0-5182 Light c | MALTOTETRAOSE Light c + Pi Light c -> MALTOTRIOSE Light c + GLC-1-P Light c | several | - | - | -
RXN4FS_13_Light_c: RXN4FS-13 Light c | GDP-L-GALACTOSE Light c + GLC-1-P Light c -> CPDQT-4 Light c + GDP-D-GLUCOSE Light c | several | - | - | -
RXNQT_4142_Light_c: RXNQT-4142 Light c | CPDQT-4 Light c -> L-GALACTOSE Light c + Pi Light c | several | - | - | -
RXN4FS_8_Light_c: RXN4FS-8 Light c | Pi Light c + CPD-7078 Light c -> GDP Light c + CPD4FS-5 Light c | several | - | - | -
RXN4FS_9_Light_c: RXN4FS-9 Light c | CPD4FS-5 Light c -> CPD4FS-6 Light c + Pi Light c | several | - | - | -
RXN4FS_10_Light_c: RXN4FS-10 Light c | CPD4FS-6 Light c -> L-GULONO-1-4-LACTONE Light c | several | - | - | -